Cardiolipin Biosynthesis CL(22:6(4Z,7Z,10Z,13Z,16Z,19Z)/18:2(9Z,12Z)/18:2(9Z,12Z)/18:0) (SMP0243661)

Organism: Homo sapiens
Category: Metabolite Pathway / Metabolic

Summary:
Cardiolipin (CL) is an important component of the inner mitochondrial membrane where it constitutes about 20% of the total lipid composition. It is essential for the optimal function of numerous enzymes that are involved in mitochondrial energy metabolism (Wikipedia). Cardiolipin biosynthesis occurs mainly in the mitochondria, but there also exists an alternative synthesis route for CDP-diacylglycerol that takes place in the endoplasmic reticulum. This second route may supplement this pathway. All membrane-localized enzymes are coloured dark green in the image. First, dihydroxyacetone phosphate (or glycerone phosphate) from glycolysis is used by the cytosolic enzyme glycerol-3-phosphate dehydrogenase [NAD(+)] to synthesize sn-glycerol 3-phosphate. Second, the mitochondrial outer membrane enzyme glycerol-3-phosphate acyltransferase esterifies an acyl-group to the sn-1 position of sn-glycerol 3-phosphate to form 1-acyl-sn-glycerol 3-phosphate (lysophosphatidic acid or LPA). Third, the enzyme 1-acyl-sn-glycerol-3-phosphate acyltransferase converts LPA into phosphatidic acid (PA or 1,2-diacyl-sn-glycerol 3-phosphate) by esterifying an acyl-group to the sn-2 position of the glycerol backbone. PA is then transferred to the inner mitochondrial membrane to continue cardiolipin synthesis. Fourth, magnesium-dependent phosphatidate cytidylyltransferase catalyzes the conversion of PA into CDP-diacylglycerol. Fifth, CDP-diacylglycerol--glycerol-3-phosphate 3-phosphatidyltransferase synthesizes phosphatidylglycerophosphate (PGP). Sixth, phosphatidylglycerophosphatase and protein-tyrosine phosphatase dephosphorylates PGP to form phosphatidylglycerol (PG). Last, cardiolipin synthase catalyzes the synthesis of cardiolipin by transferring a phosphatidyl group from a second CDP-diacylglycerol to PG. It requires a divalent metal cation cofactor.

Reactions among these elements:
1. Dihydroxyacetone phosphate + NADH => Glycerol 3-phosphate + NAD; enzyme: Glycerol-3-phosphate dehydrogenase [NAD(+)], cytoplasmic (GPD1)
2. Docosahexaenoyl-CoA + Glycerol 3-phosphate => Coenzyme A + LysoPA(22:6(4Z,7Z,10Z,13Z,16Z,19Z)/0:0); enzyme: Glycerol-3-phosphate acyltransferase (GPAM)
3. LysoPA(22:6(4Z,7Z,10Z,13Z,16Z,19Z)/0:0) + Linoleoyl-CoA => PA(22:6(4Z,7Z,10Z,13Z,16Z,19Z)/18:2(9Z,12Z)) + Coenzyme A; enzyme: 1-Acyl-sn-glycerol-3-phosphate acyltransferase epsilon (AGPAT5)
4. Cytidine triphosphate + PA(22:6(4Z,7Z,10Z,13Z,16Z,19Z)/18:2(9Z,12Z)) => Pyrophosphate + CDP-DG(22:6(4Z,7Z,10Z,13Z,16Z,19Z)/18:2(9Z,12Z)); enzyme: Phosphatidate cytidylyltransferase 2 (CDS2)
5. CDP-DG(22:6(4Z,7Z,10Z,13Z,16Z,19Z)/18:2(9Z,12Z)) + Glycerol 3-phosphate => PGP(22:6(4Z,7Z,10Z,13Z,16Z,19Z)/18:2(9Z,12Z)) + Cytidine monophosphate; enzyme: CDP-diacylglycerol--glycerol-3-phosphate 3-phosphatidyltransferase, mitochondrial (PGS1)

Proteins:
Glycerol-3-phosphate dehydrogenase [NAD(+)], cytoplasmic (GPD1, P21695); 1-Acyl-sn-glycerol-3-phosphate acyltransferase epsilon (AGPAT5, Q9NUQ2); Phosphatidate cytidylyltransferase 2 (CDS2, O95674); CDP-diacylglycerol--glycerol-3-phosphate 3-phosphatidyltransferase, mitochondrial (PGS1, Q32NB8); Phosphatidylglycerophosphatase and protein-tyrosine phosphatase 1 (PTPMT1, Q8WUK0); Cardiolipin synthase (CRLS1, Q9UJA2); Glycerol-3-phosphate acyltransferase

Genes in the diagram:
GPAM

Metabolites:
CDP-DG(18:2(9Z,12Z)/18:0); CDP-DG(22:6(4Z,7Z,10Z,13Z,16Z,19Z)/18:2(9Z,12Z)); Coenzyme A; Cytidine monophosphate; Cytidine triphosphate; Dihydroxyacetone phosphate; Docosahexaenoyl-CoA; Glycerol 3-phosphate; Hydrogen Ion; Linoleoyl-CoA; LysoPA(22:6(4Z,7Z,10Z,13Z,16Z,19Z)/0:0); NAD; NADH; PA(22:6(4Z,7Z,10Z,13Z,16Z,19Z)/18:2(9Z,12Z)); PG(16:0/16:0); PGP(22:6(4Z,7Z,10Z,13Z,16Z,19Z)/18:2(9Z,12Z)); Phosphate; Pyrophosphate; Water

References:
PMID 16678169, PMID 21173190, PMID 22409430, PMID 18238778, PMID 16460752, PMID 24549054, PMID 7772607, PMID 14702039, PMID 17974005